Maribacter_algarum (AuReMe/HoloInteract): UMP biosynthesis I
Organism: Maribacter algarum (ex Zhang et al. 2020)
6 reactions and 8 genes.

1. glutamine-hydrolyzing carbamoyl-phosphate synthase small subunit
   2 ATP + L-glutamine + hydrogencarbonate + H2O → L-glutamate + carbamoyl phosphate + 2 ADP + phosphate + 2 H+  (cytosol)
   Genes: (FEE95_RS17480) or (FEE95_RS01335)

2. aspartate carbamoyltransferase catalytic subunit
   L-aspartate + carbamoyl phosphate ⇌ H+ + N-carbamoyl-L-aspartate + phosphate  (cytosol)
   Genes: FEE95_RS14675

3. dihydroorotase
   (S)-dihydroorotate + H2O ⇌ H+ + N-carbamoyl-L-aspartate  (cytosol)
   Genes: (FEE95_RS08125) or (FEE95_RS11140)

4. quinone-dependent dihydroorotate dehydrogenase
   an electron-transfer quinone + (S)-dihydroorotate → an electron-transfer quinol + orotate  (cytosol)
   Genes: FEE95_RS19380

5. orotate phosphoribosyltransferase
   orotidine 5'-phosphate + diphosphate ⇌ 5-phospho-α-D-ribose 1-diphosphate + orotate  (cytosol)
   Genes: FEE95_RS15755

6. orotidine-5'-phosphate decarboxylase
   H+ + orotidine 5'-phosphate → CO2 + UMP  (cytosol)
   Genes: FEE95_RS18935